One subsystem of Leifsonia xyli subsp. xyli str. CTCB07 (ModelSEED/ProjectNotebooks), a genome-scale metabolic model of Leifsonia xyli subsp. xyli str. CTCB07: 12 reactions and 11 genes.
The model file names no subsystems; reactions are grouped by the subsystem or pathway that their identifiers have in BiGG, VMH, KEGG or MetaCyc, so a group may be only a fragment of its pathway.

1. ATP:pantothenate 4'-phosphotransferase, EC 2.7.1.33
   PAN + ATP <-> 4-phosphopantothenate + ADP  (cytosol)
   Genes: peg_1605

2. (R)-4'-Phosphopantothenate:L-cysteine ligase, EC 6.3.2.5, 6.3.2.51
   L-Cysteine + 4-phosphopantothenate + ATP -> PPi + AMP + (R)-4'-Phosphopantothenoyl-L-cysteine  (cytosol)
   Genes: peg_484

3. N-[(R)-4'-Phosphopantothenoyl]-L-cysteine carboxy-lyase, EC 4.1.1.36
   H+ + (R)-4'-Phosphopantothenoyl-L-cysteine -> CO2 + Phosphopantetheine  (cytosol)
   Genes: peg_484

4. [Acyl-carrier-protein] 4'-pantetheine-phosphohydrolase, EC 3.1.4.14
   H2O + ACP <-> apo-ACP + Phosphopantetheine  (cytosol)
   Genes: GAP

5. ATP:pantetheine-4'-phosphate adenylyltransferase, EC 2.7.7.3
   Phosphopantetheine + ATP <-> PPi + Dephospho-CoA  (cytosol)
   Genes: peg_339

6. ATP:dephospho-CoA 3'-phosphotransferase, EC 2.7.1.24
   Dephospho-CoA + ATP -> CoA + ADP  (cytosol)
   Genes: peg_536

7. CoA:apo-[acyl-carrier-protein] pantetheinephosphotransferase, EC 2.7.8.-, 2.7.8.7
   CoA + apo-ACP <-> Adenosine 3-5-bisphosphate + ACP  (cytosol)
   Genes: peg_1603

8. phosphopantothenate-cysteine ligase, EC 6.3.2.5
   L-Cysteine + CTP + 4-phosphopantothenate -> PPi + CMP + (R)-4'-Phosphopantothenoyl-L-cysteine  (cytosol)
   Genes: peg_484

9. 2,3-Dihydroxy-3-methylbutanoate:NADP+ oxidoreductase (isomerizing), EC 1.1.1.86
   NADPH + H+ + ALCTT <-> 2,3-Dihydroxy-isovalerate + NADP  (cytosol)
   Genes: peg_776

10. 2,3-Dihydroxy-3-methylbutanoate hydro-lyase, EC 4.2.1.9
   2,3-Dihydroxy-isovalerate -> 3-Methyl-2-oxobutanoate + H2O  (cytosol)
   Genes: peg_779

11. 5,10-Methylenetetrahydrofolate:3-methyl-2-oxobutanoate, EC 2.1.2.11
   3-Methyl-2-oxobutanoate + H2O + 5-10-Methylenetetrahydrofolate <-> 2-Dehydropantoate + Tetrahydrofolate  (cytosol)
   Genes: peg_362

12. (R)-Pantoate:NADP+ 2-oxidoreductase, EC 1.1.1.169
   NADP + Pantoate <-> 2-Dehydropantoate + NADPH + H+  (cytosol)
   Genes: peg_770 or peg_124 or peg_776

Genes: GAP, peg_1603, peg_362, peg_1605, peg_484, peg_536, peg_339, peg_776, peg_779, peg_770, peg_124

Subsystem: Pantothenate and CoA biosynthesis